sf301 (PaulineGHG/aucomana): dipicolinate biosynthesis
Organism: an organism or community that the file does not name
3 reactions and 7 genes.

reaction | equation | compartment | EC | gene rule | PMID
ASPARTATE-SEMIALDEHYDE-DEHYDROGENASE-RXN: aspartate-semialdehyde dehydrogenase | NADP+ + L-aspartate 4-semialdehyde + phosphate <=> L-aspartyl-4-phosphate + NADPH + H+ | cytosol | - | (SF2395) or (SF3456) | -
ASPARTATEKIN-RXN: aspartokinase III | L-aspartate + ATP => L-aspartyl-4-phosphate + ADP | cytosol | - | (SF4181) or (SF0002) or (SF4018) or (SF2503) | -
DIHYDRODIPICSYN-RXN: dihydrodipicolinate synthase | pyruvate + L-aspartate 4-semialdehyde => (2S,4S)-4-hydroxy-2,3,4,5-tetrahydrodipicolinate + H2O + H+ | cytosol | - | SF2521 | -

Genes: SF2395, SF3456, SF4181, SF0002, SF4018, SF2503, SF2521